# Monobactam biosynthesis - Staphylococcus aureus subsp. aureus ST228/10388 (MRSA)
KEGG pathway saut00261
Organism: Staphylococcus aureus subsp. aureus ST228/10388 (MRSA) (Prokaryotes > Bacteria > Bacilli > Staphylococcus)
Derived from the reference map by orthology, which does not show that the pathway is active here.
Class: Metabolism > Biosynthesis of other secondary metabolites

[Reactions]
L-Aspartate => 4-Phospho-L-aspartate. ATP + L-Aspartate <=> ADP + 4-Phospho-L-aspartate (R00480, EC 2.7.2.4). Catalysed by aspartate kinase: SAI1T1_2009530, lysC (SAI1T1_2010060).
Pyruvate + L-Aspartate 4-semialdehyde => (2S,4S)-4-Hydroxy-2,3,4,5-tetrahydrodipicolinate. L-Aspartate 4-semialdehyde + Pyruvate <=> (2S,4S)-4-Hydroxy-2,3,4,5-tetrahydrodipicolinate + H2O (R10147, EC 4.3.3.7). Catalysed by 4-hydroxy-tetrahydrodipicolinate synthase: dapA (SAI1T1_2010080).
(2S,4S)-4-Hydroxy-2,3,4,5-tetrahydrodipicolinate => 2,3,4,5-Tetrahydrodipicolinate. 2,3,4,5-Tetrahydrodipicolinate + NAD+ + H2O <=> (2S,4S)-4-Hydroxy-2,3,4,5-tetrahydrodipicolinate + NADH + H+ (R04198, EC 1.17.1.8). Catalysed by 4-hydroxy-tetrahydrodipicolinate reductase: dapB (SAI1T1_2010090).
(2S,4S)-4-Hydroxy-2,3,4,5-tetrahydrodipicolinate => 2,3,4,5-Tetrahydrodipicolinate. 2,3,4,5-Tetrahydrodipicolinate + NADP+ + H2O <=> (2S,4S)-4-Hydroxy-2,3,4,5-tetrahydrodipicolinate + NADPH + H+ (R04199, EC 1.17.1.8). Catalysed by 4-hydroxy-tetrahydrodipicolinate reductase: dapB.

[Other genes on the map]
asd (SAI1T1_2010070): Aspartate semialdehyde dehydrogenase [K00133; EC 1.2.1.11]
